EMBL GEMs Eikenella corrodens ATCC 23834: genome-scale metabolic model of Eikenella corrodens ATCC 23834
Built automatically with CarveMe from the RefSeq genome (Machado et al. 2018, PMID 30192979).

The model has 1311 reactions, 988 metabolites and 505 genes. Metabolites by compartment: cytosol 680, periplasm 195, extracellular space 113.
The model file names no subsystems; reactions are grouped by the subsystem or pathway that their identifiers have in BiGG, VMH, KEGG or MetaCyc, so a group may be only a fragment of its pathway.

Subsystems (reactions, genes):
- Glycerophospholipid metabolism: 178, 21
- Cofactor and Prosthetic Group Biosynthesis: 121, 102
- Exchange and demand reactions: 116, 0
- Cell Envelope Biosynthesis: 111, 36
- Transport, Inner Membrane: 106, 31
- Nucleotide Salvage Pathway: 76, 34
- Transport, Outer Membrane Porin: 56, 2
- Lipopolysaccharide Biosynthesis / Recycling: 51, 21
- Transport: 47, 44
- Transport, extracellular: 33, 15
- Murein Recycling: 31, 20
- Membrane Lipid Metabolism: 26, 17
- Inorganic Ion Transport and Metabolism: 23, 10
- Purine and Pyrimidine Biosynthesis: 22, 20
- Methionine Metabolism: 20, 9
- Alternate Carbon Metabolism: 19, 17
- Arginine and proline metabolism: 19, 17
- Tyrosine, Tryptophan, and Phenylalanine Metabolism: 19, 18
- Transport, Outer Membrane: 18, 2
- Valine, leucine, and isoleucine metabolism: 16, 12
- Glycolysis / Gluconeogenesis: 16, 15
- Threonine and Lysine Metabolism: 12, 12
- Cysteine Metabolism: 11, 11
- Murein Biosynthesis: 11, 6
- Folate Metabolism: 10, 10
- Pentose phosphate pathway: 10, 9
- Glycine and Serine Metabolism: 9, 7
- Lysine metabolism: 8, 4
- Oxidative Phosphorylation: 8, 11
- Pyruvate metabolism: 6, 7
- Reactions with no subsystem: 6, 4
- Aromatic Compounds Degradation, B Ketoadipate pathway: 5, 2
- Citric Acid Cycle: 5, 8
- Alanine and Aspartate Metabolism: 5, 5
- Anaplerotic Reactions: 5, 5
- NAD Metabolism: 5, 2
- Butanoate metabolism: 4, 3
- Methylglyoxal Metabolism: 4, 4
- Vitamins and Cofactor Biosynthesis: 3, 3
- Fatty Acid Metabolism: 3, 0
- Glycine, serine, alanine, and threonine metabolism: 3, 2
- PHAs Metabolism: 2, 0
- Nucleotides and nucleic acids: 2, 1
- TCA cycle: 2, 2
- ATP-driven transport: 2, 1
- Aromatic Compound degradation: 2, 0
- Nucleotides: 2, 1
- Purine metabolism: 2, 1
- Folate biosynthesis: 2, 1
- Riboflavin metabolism: 2, 3
- Phosphate and sulfur: 2, 0
- Energy Metabolism: 2, 1
- Glutamate metabolism: 2, 3
- Nitrogen metabolism: 2, 2
- Biomass and maintenance functions: 2, 4
- Gluconeogenesis: 2, 1
- Respiration: 2, 2
- Aminosugars metabolism: 1, 0
- Purine metabolism (De novo): 1, 2
- Redox Metabolism: 1, 1
- Pyrimidine metabolism: 1, 1
- Membrane bioenergetics: 1, 1
- Glutathione metabolism: 1, 0
- Central Metabolism: 1, 0
- Polyprenyl Metabolism: 1, 1
- Sulfur metabolism: 1, 0
- Other: 1, 0
- Arabinogalactan biosynthesis: 1, 0
- Photorespiration/Glyoxylate Degredation: 1, 1
- Histidine metabolism: 1, 1
- Fructose and mannose metabolism: 1, 1
- Secondary transporters: 1, 0
- Glycine, serine and threonine metabolism: 1, 1
- Alanine, aspartate and glutamate metabolism: 1, 0
- Oxidoreduction of electron transfer metabolites: 1, 1
- FUM transport: 1, 1
- Cofactor and Prosthetic Group Metabolism: 1, 2
- Amino acids and related molecules: 1, 1
- Tryptophan metabolism: 1, 1

Biomass reaction Biomass reaction: 0.000215957 10-Formyltetrahydrofolate + 0.497466 L-Alanine + 0.000215957 S-Adenosyl-L-methionine + 0.286451 L-Arginine + 0.233442 L-Asparagine + 0.233442 L-Aspartate + 52.4155 ATP + 0.00504062 Calcium + 0.00504062 Chloride + 0.000557809 Coenzyme A + 9.68419e-05 Co2+ + 0.129292 CTP + 0.000686609 Cu2+ + 0.0886878 L-Cysteine + 0.0253397 DATP + 0.0261638 DCTP + 0.0261638 DGTP + 0.0253397 DTTP + 0.000215957 Flavin adenine dinucleotide oxidized + 0.00650293 Fe2+ + 0.00756142 Fe3+ + 0.254849 L-Glutamine + 0.254849 L-Glutamate + 0.59329 Glycine + 0.208303 GTP + 47.0666 H2O + 0.0917461 L-Histidine + 0.281354 L-Isoleucine + 0.189029 Potassium + 0.436303 L-Leucine + 0.332324 L-Lysine + 0.148832 L-Methionine + 0.00840103 Magnesium + 0.000215957 5,10-Methylenetetrahydrofolate + 0.000669178 Mn2+ + 9.68419e-05 Menaquinol 8 + 0.00177318 Nicotinamide adenine dinucleotide + 0.000432883 Nicotinamide adenine dinucleotide phosphate + 0.179414 L-Phenylalanine + 0.214074 L-Proline + 0.000215957 Pyridoxal 5'-phosphate + 0.000215957 Riboflavin + 0.208977 L-Serine + 0.004201 Sulfate + 0.000215957 5,6,7,8-Tetrahydrofolate + 0.000215957 Thiamine diphosphate + 0.245675 L-Threonine + 0.0550478 L-Tryptophan + 0.133541 L-Tyrosine + 0.0968419 Undecaprenyl-diphospho-N-acetylmuramoyl-(N-acetylglucosamine)-L-ala-D-glu-meso-2,6-diaminopimeloyl-D-ala-D-ala + 0.139553 UTP + 0.409798 L-Valine + 0.000330231 Zinc => 52.2462 ADP + 52.2462 H+ + 52.242 Phosphate + 0.749462 Diphosphate